One subsystem of Clostridium ljungdahlii DSM 13528 (matthiaskoenig/cy3sbml), a genome-scale metabolic model of Clostridium ljungdahlii DSM 13528: 3 reactions and 3 genes.
The model file names no subsystems; reactions are grouped by the subsystem or pathway that their identifiers have in BiGG, VMH, KEGG or MetaCyc, so a group may be only a fragment of its pathway.

1. R dCMP - deaminase, EC 3.5.4.12
   H2O + H+ + dCMP -> dUMP + Ammonium  (cytosol)
   Genes: CLJU_RS01140

2. pyrimidine-nucleoside phosphorylase (cytosine), EC 2.4.2.2
   Cytosine + alpha-D-Ribose 1-phosphate -> Phosphate + Cytidine  (cytosol)
   Genes: deoA

3. uridine kinase (ITP:Uridine), EC 2.7.1.48
   Uridine + ITP -> H+ + UMP + IDP  (cytosol)
   Genes: CLJU_RS01390

Genes: CLJU_RS01140, deoA, CLJU_RS01390

Subsystem: Pyrimidine metabolism